NAD/NADH phosphorylation and dephosphorylation in Veillonella parvula DSM 2008
Subsystem of Generated by homology with MetaCyc database (JunGeng/Microbiota-D3), a genome-scale metabolic model of Veillonella parvula DSM 2008. It holds 3 reactions and 3 genes.

1. NADP phosphatase;NADP+ phosphatase (RXN-5822), EC 3.1.3.2, 3.1.3.1
   NADP+ + H2O → NAD+ + phosphate  (system)
   Genes: CKV63_RS08975
   Evidence: PMID 11395461, 10760156

2. NADH:ubiquinone oxidoreductase (H+-transporting);NADH dehydrogenase;NADH-ubiquinone oxidoreductase;proton-translocating NADH-quinone oxidoreductase (NADH-DEHYDROG-A-RXN), EC 7.1.1.2
   NADH + H+ + UQ ⇌ NAD+ + UQH2  (system)
   Genes: CKV63_RS03505

3. NAD kinase;NAD(+) kinase (NAD-KIN-RXN), EC 2.7.1.23
   ATP + NAD+ → ADP + NADP+ + H+  (system)
   Genes: CKV63_RS04715

Genes: CKV63_RS08975, CKV63_RS03505, CKV63_RS04715